Selenocompound metabolism in Ruminococcus sp. CAG:353 & sp. 2789STDY5834938 (metagenomic species pangenome msp_0127)
Subsystem of Gut microbiome atlas model msp_0127, a genome-scale metabolic model of Ruminococcus sp. CAG:353 & sp. 2789STDY5834938 (metagenomic species pangenome msp_0127). It holds 6 reactions.
The model file names no subsystems; reactions are grouped by the subsystem or pathway that their identifiers have in BiGG, VMH, KEGG or MetaCyc, so a group may be only a fragment of its pathway.

- H2O + Selenomethionine ⇌ NH3 + 2-Oxobutyrate + Methaneselenol in the cytosol. Selenomethionine methanethiol-lyase (deaminating) (EC 4.4.1.11), no gene assigned.
- ATP + Selenate ⇌ PPi + Adenylylselenate in the cytosol. ATP:sulfate adenylyltransferase (EC 2.7.7.4), no gene assigned.
- Selenocysteine + O-Succinylhomoserine ⇌ Succinate + H+ + Selenocystathionine in the cytosol. O-Succinyl-L-homoserine succinate-lyase (adding cysteine) (EC 2.5.1.48), no gene assigned.
- H2O + Selenocystathionine → NH3 + Pyruvate + Selenohomocysteine in the cytosol. Selenocystathionine L-homocysteine-lyase (deaminating) (EC 4.4.1.8), no gene assigned.
- Selenocysteine + O-Phosphorylhomoserine ⇌ Phosphate + H+ + Selenocystathionine in the cytosol. O-Phosphorylhomoserine succinate-lyase (adding cysteine) (EC 2.5.1.48), no gene assigned.
- 3 NADPH + 3 H+ + Selenite → 3 H2O + 3 NADP + Selenide in the cytosol. Hydrogen selenide:NADP+ oxidoreductase (EC 1.8.1.-), no gene assigned.